ATP-driven transport in Streptococcus pneumoniae D39
Subsystem of Streptococcus pneumoniae D39 Genome-Scale Metabolic Model (khoa-yelo/StrPne), a genome-scale metabolic model of Streptococcus pneumoniae D39. It holds 4 reactions and 13 genes.
The model file names no subsystems; reactions are grouped by the subsystem or pathway that their identifiers have in BiGG, VMH, KEGG or MetaCyc, so a group may be only a fragment of its pathway.

reaction | equation | compartment | EC | gene rule | PMID
Glycine transport via ABC system | Glycine [extracellular space] + ATP [cytosol] + H2O [cytosol] -> ADP [cytosol] + Glycine [cytosol] + H+ [cytosol] + Phosphate [cytosol] | several | - | SPD_1642 and SPD_1643 | -
Raffinose transport via ABC system | Raffinose [extracellular space] + ATP [cytosol] + H2O [cytosol] -> ADP [cytosol] + H+ [cytosol] + Phosphate [cytosol] + Raffinose [cytosol] | several | - | SPD_1677 and SPD_1676 and SPD_1675 and SPD_1409 | -
L-lysine transport via ABC system | L-Lysine [extracellular space] + ATP [cytosol] + H2O [cytosol] -> ADP [cytosol] + H+ [cytosol] + L-Lysine [cytosol] + Phosphate [cytosol] | several | 3.6.3.21 | SPD_0412 and SPD_0411 | -
L-threonine transport via ABC system | L-Threonine [extracellular space] + ATP [cytosol] + H2O [cytosol] -> ADP [cytosol] + H+ [cytosol] + Phosphate [cytosol] + L-Threonine [cytosol] | several | - | SPD_0652 and SPD_0653 and SPD_0654 and SPD_0655 and SPD_0656 | -

Genes: SPD_1642, SPD_1643, SPD_1677, SPD_1676, SPD_1675, SPD_1409, SPD_0412, SPD_0411, SPD_0652, SPD_0653, SPD_0654, SPD_0655, SPD_0656